One subsystem of I46 (AGStecher/OMM12-Resource), a genome-scale metabolic model of [Clostridium] innocuum: 11 reactions and 2 genes.

1. 3-Hydroxypropionyl-CoA hydro-lyase, EC 4.2.1.116
   3-Hydroxypropanoyl-CoA <-> H2O + Acrylyl-CoA  (cytosol)
   Genes: QQR26031_1

2. rxn02260, EC 3.1.2.4
   H2O + 3-Hydroxypropanoyl-CoA -> 2 H+ + CoA + Hydracrylic acid  (cytosol)
   Genes: QQR26031_1

3. rxn02261, EC 3.1.2.4
   H2O + 3-Hydroxypropanoyl-CoA -> 2 H+ + CoA + Hydracrylic acid  (cytosol)
   Genes: QQR26031_1

4. 3-Hydroxy-2-methylpropanoyl-CoA hydrolase, EC 3.1.2.4
   H2O + 3-Hydroxyisobutyryl-CoA -> 2 H+ + CoA + 3-Hydroxyisobutyrate  (cytosol)
   Genes: QQR26031_1

5. (S)-3-Hydroxyisobutyryl-CoA hydrolase, EC 3.1.2.4
   H2O + (S)-3-Hydroxyisobutyryl-CoA -> H+ + CoA + 3-Hydroxyisobutyrate  (cytosol)
   Genes: QQR26031_1

6. acyl-CoA oxidase (octadecanoyl-CoA), peroxisomal, EC 1.3.3.6
   H+ + O2 + strcoa -> H2O2 + (2E)-Octadecenoyl-CoA  (cytosol)
   Genes: QQR25552_1

7. acyl-CoA oxidase (hexadecanoyl-CoA), peroxisomal, EC 1.3.3.6
   O2 + Palmitoyl-CoA -> H2O2 + (2E)-Hexadecenoyl-CoA  (cytosol)
   Genes: QQR25552_1

8. acyl-CoA oxidase, EC 1.3.3.6
   O2 + Myristoyl-CoA -> H2O2 + (2E)-Tetradecenoyl-CoA  (cytosol)
   Genes: QQR25552_1

9. acyl-CoA oxidase (dodecanoyl-CoA), peroxisomal, EC 1.3.3.6
   O2 + Lauroyl-CoA -> H2O2 + (2E)-Dodecenoyl-CoA  (cytosol)
   Genes: QQR25552_1

10. acyl-CoA oxidase (decanoyl-CoA), peroxisomal, EC 1.3.3.6
   O2 + Decanoyl-CoA -> H2O2 + (2E)-Decenoyl-CoA  (cytosol)
   Genes: QQR25552_1

11. 3-Hydroxy-2-methylpropanoyl-CoA hydrolase, EC 3.1.2.4
   H2O + 3-Hydroxyisobutyryl-CoA -> 2 H+ + CoA + (2R)-3-hydroxy-2-methylpropanoate  (cytosol)
   Genes: QQR26031_1

Subsystem: propanoyl-CoA degradation II